Fatty acid metabolism - Paenarthrobacter sp. YJN-D
KEGG pathway payn01212
Organism: Paenarthrobacter sp. YJN-D (Prokaryotes > Bacteria > Actinomycetota > Paenarthrobacter)
Derived from the reference map by orthology, which does not show that the pathway is active here.
Only part of this genome's gene assignments is listed here.
Class: Pathway map

## beta-Oxidation (module M00087, partly present)
1) Palmitoyl-CoA => trans-Hexadec-2-enoyl-CoA. Palmitoyl-CoA + FAD <=> trans-Hexadec-2-enoyl-CoA + FADH2 (R01279, EC 1.3.3.6). Catalysed by acyl-CoA oxidase: HMI60_03140.
2) trans-Hexadec-2-enoyl-CoA <=> (S)-3-Hydroxyhexadecanoyl-CoA. (S)-3-Hydroxyhexadecanoyl-CoA <=> trans-Hexadec-2-enoyl-CoA + H2O (R04738, EC 4.2.1.17). Catalysed by enoyl-CoA hydratase: HMI60_06450.
3) (S)-3-Hydroxyhexadecanoyl-CoA <=> 3-Oxopalmitoyl-CoA. Reaction R04737.
4) 3-Oxopalmitoyl-CoA <=> Tetradecanoyl-CoA + Acetyl-CoA. Tetradecanoyl-CoA + Acetyl-CoA <=> CoA + 3-Oxopalmitoyl-CoA (R03991, EC 2.3.1.16). Catalysed by acetyl-CoA acyltransferase: HMI60_01595.
5) Tetradecanoyl-CoA => trans-Tetradec-2-enoyl-CoA. Tetradecanoyl-CoA + FAD <=> trans-Tetradec-2-enoyl-CoA + FADH2 (R03990, EC 1.3.3.6). Catalysed by acyl-CoA oxidase: HMI60_03140.
6) trans-Tetradec-2-enoyl-CoA <=> (S)-3-Hydroxytetradecanoyl-CoA. (S)-3-Hydroxytetradecanoyl-CoA <=> trans-Tetradec-2-enoyl-CoA + H2O (R04740, EC 4.2.1.17). Catalysed by enoyl-CoA hydratase: HMI60_06450.
7) (S)-3-Hydroxytetradecanoyl-CoA <=> 3-Oxotetradecanoyl-CoA. Reaction R04739.
8) 3-Oxotetradecanoyl-CoA <=> Lauroyl-CoA + Acetyl-CoA. Lauroyl-CoA + Acetyl-CoA <=> CoA + 3-Oxotetradecanoyl-CoA (R03858, EC 2.3.1.16). Catalysed by acetyl-CoA acyltransferase: HMI60_01595.
9) Lauroyl-CoA => 2-trans-Dodecenoyl-CoA. Lauroyl-CoA + FAD <=> 2-trans-Dodecenoyl-CoA + FADH2 (R03857, EC 1.3.3.6). Catalysed by acyl-CoA oxidase: HMI60_03140.
10) 2-trans-Dodecenoyl-CoA <=> (S)-3-Hydroxydodecanoyl-CoA. (S)-3-Hydroxydodecanoyl-CoA <=> 2-trans-Dodecenoyl-CoA + H2O (R04170, EC 4.2.1.17). Catalysed by enoyl-CoA hydratase: HMI60_06450.
11) (S)-3-Hydroxydodecanoyl-CoA <=> 3-Oxododecanoyl-CoA. Reaction R04741.
12) 3-Oxododecanoyl-CoA <=> Decanoyl-CoA + Acetyl-CoA. Decanoyl-CoA + Acetyl-CoA <=> CoA + 3-Oxododecanoyl-CoA (R04742, EC 2.3.1.16). Catalysed by acetyl-CoA acyltransferase: HMI60_01595.
13) Decanoyl-CoA => trans-Dec-2-enoyl-CoA. Decanoyl-CoA + FAD <=> trans-Dec-2-enoyl-CoA + FADH2 (R04754, EC 1.3.3.6). Catalysed by acyl-CoA oxidase: HMI60_03140.
14) trans-Dec-2-enoyl-CoA <=> (S)-Hydroxydecanoyl-CoA. (S)-Hydroxydecanoyl-CoA <=> trans-Dec-2-enoyl-CoA + H2O (R04744, EC 4.2.1.17). Catalysed by enoyl-CoA hydratase: HMI60_06450.
15) (S)-Hydroxydecanoyl-CoA <=> 3-Oxodecanoyl-CoA. Reaction R04743.
16) 3-Oxodecanoyl-CoA <=> Octanoyl-CoA + Acetyl-CoA. Octanoyl-CoA + Acetyl-CoA <=> CoA + 3-Oxodecanoyl-CoA (R03778, EC 2.3.1.16). Catalysed by acetyl-CoA acyltransferase: HMI60_01595.
17) Octanoyl-CoA => trans-Oct-2-enoyl-CoA. Octanoyl-CoA + FAD <=> trans-Oct-2-enoyl-CoA + FADH2 (R03777, EC 1.3.3.6). Catalysed by acyl-CoA oxidase: HMI60_03140.
18) trans-Oct-2-enoyl-CoA <=> (S)-3-Hydroxyoctanoyl-CoA. (S)-3-Hydroxyoctanoyl-CoA <=> trans-Oct-2-enoyl-CoA + H2O (R04746, EC 4.2.1.17). Catalysed by enoyl-CoA hydratase: HMI60_06450.
19) (S)-3-Hydroxyoctanoyl-CoA <=> 3-Oxooctanoyl-CoA. Reaction R04745.
20) 3-Oxooctanoyl-CoA <=> Hexanoyl-CoA + Acetyl-CoA. Hexanoyl-CoA + Acetyl-CoA <=> CoA + 3-Oxooctanoyl-CoA (R04747, EC 2.3.1.16). Catalysed by acetyl-CoA acyltransferase: HMI60_01595.
21) Hexanoyl-CoA => trans-Hex-2-enoyl-CoA. Hexanoyl-CoA + FAD <=> trans-Hex-2-enoyl-CoA + FADH2 (R04751, EC 1.3.3.6). Catalysed by acyl-CoA oxidase: HMI60_03140.
22) trans-Hex-2-enoyl-CoA <=> (S)-Hydroxyhexanoyl-CoA. (S)-Hydroxyhexanoyl-CoA <=> trans-Hex-2-enoyl-CoA + H2O (R04749, EC 4.2.1.17). Catalysed by enoyl-CoA hydratase: HMI60_06450.
23) (S)-Hydroxyhexanoyl-CoA <=> 3-Oxohexanoyl-CoA. Reaction R04748.
24) 3-Oxohexanoyl-CoA <=> Butanoyl-CoA + Acetyl-CoA. Acetyl-CoA + Butanoyl-CoA <=> CoA + 3-Oxohexanoyl-CoA (R01177, EC 2.3.1.16, 2.3.1.9). Catalysed by acetyl-CoA C-acetyltransferase: HMI60_02990, HMI60_03150, HMI60_06280, HMI60_10260, HMI60_14350; acetyl-CoA acyltransferase: HMI60_01595.
25) Butanoyl-CoA <=> Crotonoyl-CoA. Butanoyl-CoA + FAD <=> FADH2 + Crotonoyl-CoA (R01175, EC 1.3.3.6). Catalysed by acyl-CoA oxidase: HMI60_03140.
26) Crotonoyl-CoA <=> (S)-3-Hydroxybutanoyl-CoA. (S)-3-Hydroxybutanoyl-CoA <=> Crotonoyl-CoA + H2O (R03026, EC 4.2.1.17). Catalysed by enoyl-CoA hydratase: HMI60_06450.
27) (S)-3-Hydroxybutanoyl-CoA <=> Acetoacetyl-CoA. Reaction R01975.
28) Acetoacetyl-CoA <=> Acetyl-CoA. 2 Acetyl-CoA <=> CoA + Acetoacetyl-CoA (R00238, EC 2.3.1.16, 2.3.1.9). Catalysed by acetyl-CoA C-acetyltransferase: HMI60_02990, HMI60_03150, HMI60_06280, HMI60_10260, HMI60_14350; acetyl-CoA acyltransferase: HMI60_01595.

## Fatty acid biosynthesis, initiation (module M00082, partly present)
1) Acetyl-CoA => Malonyl-CoA. ATP + Acetyl-CoA + HCO3- <=> ADP + Orthophosphate + Malonyl-CoA (R00742, EC 6.4.1.2). Catalysed by acetyl-CoA/propionyl-CoA/long-chain acyl-CoA carboxylase, biotin carboxylase, biotin carboxyl carrier protein: HMI60_00300, HMI60_10830.
2) Malonyl-CoA => Malonyl-[acyl-carrier protein]. Malonyl-CoA + Acyl-carrier protein <=> CoA + Malonyl-[acyl-carrier protein] (R01626, EC 2.3.1.39). Catalysed by [acyl-carrier-protein] S-malonyltransferase: HMI60_04605.
3) From the substrate of step 1: Acetyl-CoA => Acetyl-[acyl-carrier protein]. Reaction R01624.
4) Acetyl-[acyl-carrier protein] + Malonyl-[acyl-carrier protein] => Acetoacetyl-[acp]. Acetyl-[acyl-carrier protein] + Malonyl-[acyl-carrier protein] <=> Acetoacetyl-[acp] + CO2 + Acyl-carrier protein (R04355, EC 2.3.1.179). Catalysed by 3-oxoacyl-[acyl-carrier-protein] synthase II: HMI60_04620.
* Alternative to steps 3-4: Acetyl-CoA + Malonyl-[acyl-carrier protein] => Acetoacetyl-[acp]. Acetyl-CoA + Malonyl-[acyl-carrier protein] <=> Acetoacetyl-[acp] + CoA + CO2 (R10707, EC 2.3.1.180). Catalysed by 3-oxoacyl-[acyl-carrier-protein] synthase III: HMI60_04610.

## Further reactions
* Acetoacetyl-[acp] => (3R)-3-Hydroxybutanoyl-[acyl-carrier protein]. (3R)-3-Hydroxybutanoyl-[acyl-carrier protein] + NADP+ <=> Acetoacetyl-[acp] + NADPH + H+ (R04533, EC 1.1.1.100). Catalysed by 3-oxoacyl-[acyl-carrier protein] reductase: HMI60_01845, HMI60_03035, HMI60_03155, HMI60_09330, HMI60_10690.
* Butyryl-[acp] + Malonyl-[acyl-carrier protein] => 3-Oxohexanoyl-[acp]. Butyryl-[acp] + Malonyl-[acyl-carrier protein] <=> 3-Oxohexanoyl-[acp] + CO2 + Acyl-carrier protein (R04952, EC 2.3.1.179). Catalysed by 3-oxoacyl-[acyl-carrier-protein] synthase II: HMI60_04620.
* 3-Oxohexanoyl-[acp] => (3R)-3-Hydroxyhexanoyl-[acyl-carrier protein]. (3R)-3-Hydroxyhexanoyl-[acyl-carrier protein] + NADP+ <=> 3-Oxohexanoyl-[acp] + NADPH + H+ (R04953, EC 1.1.1.100). Catalysed by 3-oxoacyl-[acyl-carrier protein] reductase: HMI60_01845, HMI60_03035, HMI60_03155, HMI60_09330, HMI60_10690.
* Hexanoyl-[acp] + Malonyl-[acyl-carrier protein] => 3-Oxooctanoyl-[acp]. Hexanoyl-[acp] + Malonyl-[acyl-carrier protein] <=> 3-Oxooctanoyl-[acp] + CO2 + Acyl-carrier protein (R04957, EC 2.3.1.179). Catalysed by 3-oxoacyl-[acyl-carrier-protein] synthase II: HMI60_04620.
* 3-Oxooctanoyl-[acp] => (3R)-3-Hydroxyoctanoyl-[acyl-carrier protein]. (3R)-3-Hydroxyoctanoyl-[acyl-carrier protein] + NADP+ <=> 3-Oxooctanoyl-[acp] + NADPH + H+ (R04536, EC 1.1.1.100). Catalysed by 3-oxoacyl-[acyl-carrier protein] reductase: HMI60_01845, HMI60_03035, HMI60_03155, HMI60_09330, HMI60_10690.
* Octanoyl-[acp] + Malonyl-[acyl-carrier protein] => 3-Oxodecanoyl-[acp]. Octanoyl-[acp] + Malonyl-[acyl-carrier protein] <=> 3-Oxodecanoyl-[acp] + CO2 + Acyl-carrier protein (R04960, EC 2.3.1.179). Catalysed by 3-oxoacyl-[acyl-carrier-protein] synthase II: HMI60_04620.
* 3-Oxodecanoyl-[acp] => (3R)-3-Hydroxydecanoyl-[acyl-carrier protein]. (3R)-3-Hydroxydecanoyl-[acyl-carrier protein] + NADP+ <=> 3-Oxodecanoyl-[acp] + NADPH (R04534, EC 1.1.1.100). Catalysed by 3-oxoacyl-[acyl-carrier protein] reductase: HMI60_01845, HMI60_03035, HMI60_03155, HMI60_09330, HMI60_10690.
* Decanoyl-[acp] + Malonyl-[acyl-carrier protein] => 3-Oxododecanoyl-[acp]. Decanoyl-[acp] + Malonyl-[acyl-carrier protein] <=> 3-Oxododecanoyl-[acp] + CO2 + Acyl-carrier protein (R04963, EC 2.3.1.179). Catalysed by 3-oxoacyl-[acyl-carrier-protein] synthase II: HMI60_04620.
* 3-Oxododecanoyl-[acp] => (3R)-3-Hydroxydodecanoyl-[acyl-carrier protein]. (3R)-3-Hydroxydodecanoyl-[acyl-carrier protein] + NADP+ <=> 3-Oxododecanoyl-[acp] + NADPH + H+ (R04964, EC 1.1.1.100). Catalysed by 3-oxoacyl-[acyl-carrier protein] reductase: HMI60_01845, HMI60_03035, HMI60_03155, HMI60_09330, HMI60_10690.
* Dodecanoyl-[acyl-carrier protein] + Malonyl-[acyl-carrier protein] => 3-Oxotetradecanoyl-[acp]. Dodecanoyl-[acyl-carrier protein] + Malonyl-[acyl-carrier protein] <=> 3-Oxotetradecanoyl-[acp] + CO2 + Acyl-carrier protein (R04726, EC 2.3.1.179). Catalysed by 3-oxoacyl-[acyl-carrier-protein] synthase II: HMI60_04620.
* 3-Oxotetradecanoyl-[acp] => (3R)-3-Hydroxytetradecanoyl-[acyl-carrier protein]. (3R)-3-Hydroxytetradecanoyl-[acyl-carrier protein] + NADP+ <=> 3-Oxotetradecanoyl-[acp] + NADPH + H+ (R04566, EC 1.1.1.100). Catalysed by 3-oxoacyl-[acyl-carrier protein] reductase: HMI60_01845, HMI60_03035, HMI60_03155, HMI60_09330, HMI60_10690.
* Tetradecanoyl-[acp] + Malonyl-[acyl-carrier protein] => 3-Oxohexadecanoyl-[acp]. Tetradecanoyl-[acp] + Malonyl-[acyl-carrier protein] <=> 3-Oxohexadecanoyl-[acp] + CO2 + Acyl-carrier protein (R04968, EC 2.3.1.179). Catalysed by 3-oxoacyl-[acyl-carrier-protein] synthase II: HMI60_04620.
* 3-Oxohexadecanoyl-[acp] => (3R)-3-Hydroxypalmitoyl-[acyl-carrier protein]. (3R)-3-Hydroxypalmitoyl-[acyl-carrier protein] + NADP+ <=> 3-Oxohexadecanoyl-[acp] + NADPH + H+ (R04543, EC 1.1.1.100). Catalysed by 3-oxoacyl-[acyl-carrier protein] reductase: HMI60_01845, HMI60_03035, HMI60_03155, HMI60_09330, HMI60_10690.
* (6Z,9Z,12Z,15Z,18Z,21Z)-Tetracosahexaenoyl-CoA => (2E,6Z,9Z,12Z,15Z,18Z,21Z)-Tetracosaheptaenoyl-CoA. (6Z,9Z,12Z,15Z,18Z,21Z)-Tetracosahexaenoyl-CoA + Oxygen <=> (2E,6Z,9Z,12Z,15Z,18Z,21Z)-Tetracosaheptaenoyl-CoA + Hydrogen peroxide (R07934, EC 1.3.3.6). Catalysed by acyl-CoA oxidase: HMI60_03140.
* (6Z,9Z,12Z,15Z,18Z)-Tetracosapentaenoyl-CoA => (2E,6Z,9Z,12Z,15Z,18Z)-Tetracosahexaenoyl-CoA. (6Z,9Z,12Z,15Z,18Z)-Tetracosapentaenoyl-CoA + Oxygen <=> (2E,6Z,9Z,12Z,15Z,18Z)-Tetracosahexaenoyl-CoA + Hydrogen peroxide (R07950, EC 1.3.3.6). Catalysed by acyl-CoA oxidase: HMI60_03140.
* Hexadecanoic acid => Palmitoyl-CoA. ATP + Hexadecanoic acid + CoA <=> AMP + Palmitoyl-CoA + Diphosphate (R01280, EC 6.2.1.3). Catalysed by long-chain-fatty-acid---CoA ligase: HMI60_01090, HMI60_10480.
* Hexadecanoyl-[acp] => 3-Oxostearoyl-[acp]. Hexadecanoyl-[acp] + Malonyl-[acyl-carrier protein] <=> 3-Oxostearoyl-[acp] + Acyl-carrier protein + CO2 (R07762, EC 2.3.1.179). Catalysed by 3-oxoacyl-[acyl-carrier-protein] synthase II: HMI60_04620.
* 3-Oxostearoyl-[acp] => (3R)-3-Hydroxyoctadecanoyl-[acyl-carrier protein]. 3-Oxostearoyl-[acp] + NADPH + H+ <=> (3R)-3-Hydroxyoctadecanoyl-[acyl-carrier protein] + NADP+ (R07763, EC 1.1.1.100). Catalysed by 3-oxoacyl-[acyl-carrier protein] reductase: HMI60_01845, HMI60_03035, HMI60_03155, HMI60_09330, HMI60_10690.

## Modules complete in this genome
* beta-Oxidation, acyl-CoA synthesis (M00086)
